One subsystem of GCA_000742135.1 (dienerlab/2026_strain_course), a genome-scale metabolic model of an organism or community that the file does not name: 7 reactions and 8 genes.

- D-Glucarate → H2O + 5-Dehydro-4-deoxy-D-glucarate in the cytosol. D-Glucarate hydro-lyase (EC 4.2.1.40), encoded by KN046818_1_3447 or KN046818_1_3448.
- 5-Dehydro-4-deoxy-D-glucarate ⇌ Pyruvate + Tartronate semialdehyde in the cytosol. 5-Dehydro-4-deoxy-D-glucarate tartronate-semialdehyde-lyase (EC 4.1.2.20), encoded by KN046818_1_3019 or KN046818_1_385 or KN046818_1_3949.
- Pyruvate + Tartronate semialdehyde ⇌ 2-Dehydro-3-deoxy-D-glucarate in the cytosol. rxn02346 (EC 4.1.2.20), encoded by KN046818_1_3019 or KN046818_1_385 or KN046818_1_3949.
- H+ + Tartronate semialdehyde + NADH → NAD + Glycerate in the cytosol. (R)-Glycerate:NAD+ oxidoreductase (EC 1.1.1.60), encoded by KN046818_1_3020.
- ATP + Glycerate → H+ + ADP + 2-Phospho-D-glycerate in the cytosol. ATP:(R)-glycerate 2-phosphotransferase (EC 2.7.1.165), encoded by KN046818_1_3021 or KN046818_1_3449.
- H+ + Tartronate semialdehyde + NADPH → NADP + Glycerate in the cytosol. (R)-Glycerate:NADP+ oxidoreductase (EC 1.1.1.60), encoded by KN046818_1_3020.
- D-Glucarate → H2O + 2-Dehydro-3-deoxy-D-glucarate in the cytosol. D-glucarate hydro-lyase (EC 4.2.1.40), encoded by KN046818_1_3447 or KN046818_1_3448.

Subsystem: D-glucarate degradation I